Pathway: Metabolic pathways - Moraxella sp. DOX410 (part 2 of 4)
KEGG pathway mow01100
Organism: Moraxella sp. DOX410 (Prokaryotes > Bacteria > other Gammaproteobacteria > Moraxella)
Projected from a reference pathway through KEGG orthologs, so not all of it need apply to this organism.
Only part of this genome's gene assignments is listed here.

UDP-MurNAc biosynthesis, Fru-6P => UDP-MurNAc (module M00995, complete in this genome)
Step 4: N-Acetyl-alpha-D-glucosamine 1-phosphate <=> UDP-N-acetyl-alpha-D-glucosamine. UTP + N-Acetyl-alpha-D-glucosamine 1-phosphate <=> Diphosphate + UDP-N-acetyl-alpha-D-glucosamine (R00416, EC 2.7.7.23). Catalysed by bifunctional UDP-N-acetylglucosamine pyrophosphorylase / glucosamine-1-phosphate N-acetyltransferase: glmU.
Step 5: UDP-N-acetyl-alpha-D-glucosamine <=> UDP-N-acetyl-3-(1-carboxyvinyl)-D-glucosamine. Phosphoenolpyruvate + UDP-N-acetyl-alpha-D-glucosamine <=> UDP-N-acetyl-3-(1-carboxyvinyl)-D-glucosamine + Orthophosphate (R00660, EC 2.5.1.7). Catalysed by UDP-N-acetylglucosamine 1-carboxyvinyltransferase: murA (RNZ41_02450).
Step 6: UDP-N-acetyl-3-(1-carboxyvinyl)-D-glucosamine <=> UDP-N-acetylmuramate. UDP-N-acetylmuramate + NAD+ <=> UDP-N-acetyl-3-(1-carboxyvinyl)-D-glucosamine + NADH + H+ (R03191, EC 1.3.1.98). Catalysed by UDP-N-acetylmuramate dehydrogenase: murB (RNZ41_04600). Alternatively: UDP-N-acetylmuramate + NADP+ <=> UDP-N-acetyl-3-(1-carboxyvinyl)-D-glucosamine + NADPH + H+ (R03192, EC 1.3.1.98). Catalysed by UDP-N-acetylmuramate dehydrogenase: murB.

PreQ1 biosynthesis, GTP => 7-Aminomethyl-7-deazaguanine (module M00988, complete in this genome)
Step 1: GTP <=> Formamidopyrimidine nucleoside triphosphate. GTP + H2O <=> Formamidopyrimidine nucleoside triphosphate (R00428, EC 3.5.4.16). Catalysed by GTP cyclohydrolase IA: folE (RNZ41_05095).
Step 2: Formamidopyrimidine nucleoside triphosphate <=> 2,5-Diaminopyrimidine nucleoside triphosphate. Formamidopyrimidine nucleoside triphosphate + H2O <=> 2,5-Diaminopyrimidine nucleoside triphosphate + Formate (R05046, EC 3.5.4.16). Catalysed by GTP cyclohydrolase IA: folE.
Step 3: 2,5-Diaminopyrimidine nucleoside triphosphate <=> 2,5-Diamino-6-(5'-triphosphoryl-3',4'-trihydroxy-2'-oxopentyl)-amino-4-oxopyrimidine (R05048, EC 3.5.4.16). Catalysed by GTP cyclohydrolase IA: folE.
Step 4: 2,5-Diamino-6-(5'-triphosphoryl-3',4'-trihydroxy-2'-oxopentyl)-amino-4-oxopyrimidine <=> 7,8-Dihydroneopterin 3'-triphosphate. 7,8-Dihydroneopterin 3'-triphosphate + H2O <=> 2,5-Diamino-6-(5'-triphosphoryl-3',4'-trihydroxy-2'-oxopentyl)-amino-4-oxopyrimidine (R04639, EC 3.5.4.16). Catalysed by GTP cyclohydrolase IA: folE.
Step 5: 7,8-Dihydroneopterin 3'-triphosphate <=> 6-Carboxy-5,6,7,8-tetrahydropterin. Reaction R09959.
Step 6: 6-Carboxy-5,6,7,8-tetrahydropterin <=> 7-Carboxy-7-carbaguanine. 6-Carboxy-5,6,7,8-tetrahydropterin <=> 7-Carboxy-7-carbaguanine + Ammonia (R10002, EC 4.3.99.3). Catalysed by 7-carboxy-7-deazaguanine synthase: queE (RNZ41_04325).
Step 7: 7-Carboxy-7-carbaguanine <=> 7-Cyano-7-carbaguanine. 2 ATP + Ammonia + 7-Carboxy-7-carbaguanine <=> 2 AMP + 2 Diphosphate + 7-Cyano-7-carbaguanine (R09978, EC 6.3.4.20). Catalysed by 7-cyano-7-deazaguanine synthase: queC (RNZ41_04965).
Step 8: 7-Cyano-7-carbaguanine <=> 7-Aminomethyl-7-carbaguanine. 7-Aminomethyl-7-carbaguanine + 2 NADP+ <=> 7-Cyano-7-carbaguanine + 2 NADPH + 2 H+ (R07605, EC 1.7.1.13). Catalysed by 7-cyano-7-deazaguanine reductase: queF (RNZ41_07990).

Shikimate pathway, phosphoenolpyruvate + erythrose-4P => chorismate (module M00022, complete in this genome)
Step 1: Phosphoenolpyruvate + D-Erythrose 4-phosphate <=> 2-Dehydro-3-deoxy-D-arabino-heptonate 7-phosphate. Phosphoenolpyruvate + D-Erythrose 4-phosphate + H2O <=> 2-Dehydro-3-deoxy-D-arabino-heptonate 7-phosphate + Orthophosphate (R01826, EC 2.5.1.54). Catalysed by 3-deoxy-7-phosphoheptulonate synthase: RNZ41_05875.
Step 2: 2-Dehydro-3-deoxy-D-arabino-heptonate 7-phosphate <=> 3-Dehydroquinate. 2-Dehydro-3-deoxy-D-arabino-heptonate 7-phosphate <=> 3-Dehydroquinate + Orthophosphate (R03083, EC 4.2.3.4). Catalysed by 3-dehydroquinate synthase: aroB (RNZ41_08050).
Step 3: 3-Dehydroquinate <=> 3-Dehydroshikimate. 3-Dehydroquinate <=> 3-Dehydroshikimate + H2O (R03084, EC 4.2.1.10). Catalysed by 3-dehydroquinate dehydratase II: aroQ (RNZ41_05740).
Step 4: 3-Dehydroshikimate <=> Shikimate. Shikimate + NADP+ <=> 3-Dehydroshikimate + NADPH + H+ (R02413, EC 1.1.1.25). Catalysed by shikimate dehydrogenase: aroE (RNZ41_09065).
Step 5: Shikimate <=> Shikimate 3-phosphate. ATP + Shikimate <=> ADP + Shikimate 3-phosphate (R02412, EC 2.7.1.71). Catalysed by shikimate kinase: RNZ41_08055.
Step 6: Shikimate 3-phosphate <=> 5-O-(1-Carboxyvinyl)-3-phosphoshikimate. Reaction R03460.
Step 7: 5-O-(1-Carboxyvinyl)-3-phosphoshikimate <=> Chorismate. 5-O-(1-Carboxyvinyl)-3-phosphoshikimate <=> Chorismate + Orthophosphate (R01714, EC 4.2.3.5). Catalysed by chorismate synthase: aroC (RNZ41_03810).

Guanine ribonucleotide biosynthesis, IMP => GDP,GTP (module M00050, complete in this genome)
Step 1: IMP <=> Xanthosine 5'-phosphate. IMP + NAD+ + H2O <=> Xanthosine 5'-phosphate + NADH + H+ (R01130, EC 1.1.1.205). Catalysed by IMP dehydrogenase: guaB (RNZ41_05935).
Step 2: Xanthosine 5'-phosphate <=> GMP. ATP + Xanthosine 5'-phosphate + Ammonia <=> AMP + Diphosphate + GMP (R01230, EC 6.3.5.2). Catalysed by GMP synthase (glutamine-hydrolysing): guaA (RNZ41_10710). Alternatively: ATP + Xanthosine 5'-phosphate + L-Glutamine + H2O <=> AMP + Diphosphate + GMP + L-Glutamate (R01231, EC 6.3.5.2). Catalysed by GMP synthase (glutamine-hydrolysing): guaA.
Step 3: GMP <=> GDP. ATP + GMP <=> ADP + GDP (R00332, EC 2.7.4.8). Catalysed by guanylate kinase: gmk (RNZ41_06850).
Step 4: GDP <=> GTP. ATP + GDP <=> ADP + GTP (R00330, EC 2.7.4.6). Catalysed by nucleoside-diphosphate kinase: ndk.

Citrate cycle, second carbon oxidation, 2-oxoglutarate => oxaloacetate (module M00011, complete in this genome)
Step 1: 2-Oxoglutarate + Enzyme N6-(lipoyl)lysine => [Dihydrolipoyllysine-residue succinyltransferase] S-succinyldihydrolipoyllysine. Reaction R00621 then R03316 or R01700.
Step 2: [Dihydrolipoyllysine-residue succinyltransferase] S-succinyldihydrolipoyllysine => Succinyl-CoA + Enzyme N6-(dihydrolipoyl)lysine. Succinyl-CoA + Enzyme N6-(dihydrolipoyl)lysine <=> CoA + [Dihydrolipoyllysine-residue succinyltransferase] S-succinyldihydrolipoyllysine (R02570, EC 2.3.1.61). Catalysed by 2-oxoglutarate dehydrogenase E2 component (dihydrolipoamide succinyltransferase): odhB (RNZ41_01200).
Step 3: Enzyme N6-(dihydrolipoyl)lysine <=> Enzyme N6-(lipoyl)lysine. Enzyme N6-(dihydrolipoyl)lysine + NAD+ <=> Enzyme N6-(lipoyl)lysine + NADH + H+ (R07618, EC 1.8.1.4). Catalysed by dihydrolipoyl dehydrogenase: lpdA (RNZ41_01205).
Step 4: Succinyl-CoA <=> Succinate. ATP + Succinate + CoA <=> ADP + Orthophosphate + Succinyl-CoA (R00405, EC 6.2.1.5). Catalysed by succinyl-CoA synthetase alpha subunit: sucD (RNZ41_01215); succinyl-CoA synthetase beta subunit: sucC (RNZ41_01210).
Step 5: Succinate <=> Fumarate. Reaction R02164 (sdhA, RNZ41_01190, sdhC, sdhD), as in step 6 of module M00982.
Step 6: Fumarate <=> (S)-Malate. Reaction R01082 (fumC), as in step 7 of module M00982.
Step 7: (S)-Malate <=> Oxaloacetate. Reaction R00342 (RNZ41_02690), as in step 8 of module M00982.

Glyoxylate cycle (module M00012, complete in this genome)
Step 1: Acetyl-CoA + Oxaloacetate <=> Citrate. Citrate + CoA <=> Acetyl-CoA + H2O + Oxaloacetate (R00351, EC 2.3.3.1, 2.3.3.5). Catalysed by citrate synthase: gltA (RNZ41_01170); 2-methylcitrate synthase: prpC.
Step 2: Citrate <=> cis-Aconitate. Citrate <=> cis-Aconitate + H2O (R01325, EC 4.2.1.3). Catalysed by aconitate hydratase 2 / 2-methylisocitrate dehydratase: acnB.
Step 3: cis-Aconitate <=> Isocitrate. Isocitrate <=> cis-Aconitate + H2O (R01900, EC 4.2.1.3). Catalysed by aconitate hydratase 2 / 2-methylisocitrate dehydratase: acnB.
Step 4: Isocitrate <=> Glyoxylate. Reaction R00479.
Step 5: Acetyl-CoA + Glyoxylate <=> (S)-Malate. (S)-Malate + CoA <=> Acetyl-CoA + H2O + Glyoxylate (R00472, EC 2.3.3.9). Catalysed by malate synthase: RNZ41_08815.
Step 6: (S)-Malate <=> Oxaloacetate. Reaction R00342 (RNZ41_02690), as in step 8 of module M00982.

Pyrimidine deoxyribonucleotide biosynthesis, UDP => dTTP (module M00938, complete in this genome)
Step 1: UDP <=> dUDP. Reaction R02018 (nrdA, nrdB), as in step 7 of module M00053.
Step 2: dUDP <=> dUTP. Reaction R02331 (ndk), as in step 8 of module M00053.
Step 3: dUTP <=> dUMP. dUTP + H2O <=> dUMP + Diphosphate (R02100, EC 3.6.1.23). Catalysed by dUTP diphosphatase: dut (RNZ41_07705).
Step 4: dUMP <=> dTMP. Reaction R02101 or R06613.
Step 5: dTMP <=> dTDP. ATP + dTMP <=> ADP + dTDP (R02094, EC 2.7.4.9). Catalysed by dTMP kinase: tmk (RNZ41_09045).
Step 6: dTDP <=> dTTP. ATP + dTDP <=> ADP + dTTP (R02093, EC 2.7.4.6). Catalysed by nucleoside-diphosphate kinase: ndk.

Ornithine biosynthesis, glutamate => ornithine (module M00028, complete in this genome)
Step 1: L-Glutamate <=> N-Acetyl-L-glutamate. Acetyl-CoA + L-Glutamate <=> CoA + N-Acetyl-L-glutamate (R00259, EC 2.3.1.1). Catalysed by amino-acid N-acetyltransferase: argA (RNZ41_10350).
Step 2: N-Acetyl-L-glutamate <=> N-Acetyl-L-glutamate 5-phosphate. ATP + N-Acetyl-L-glutamate <=> ADP + N-Acetyl-L-glutamate 5-phosphate (R02649, EC 2.7.2.8). Catalysed by acetylglutamate kinase: argB (RNZ41_07715).
Step 3: N-Acetyl-L-glutamate 5-phosphate <=> N-Acetyl-L-glutamate 5-semialdehyde. N-Acetyl-L-glutamate 5-semialdehyde + Orthophosphate + NADP+ <=> N-Acetyl-L-glutamate 5-phosphate + NADPH + H+ (R03443, EC 1.2.1.38). Catalysed by N-acetyl-gamma-glutamyl-phosphate reductase: argC (RNZ41_03990).
Step 4: N-Acetyl-L-glutamate 5-semialdehyde <=> N-Acetylornithine. Reaction R02283.
Step 5: N-Acetylornithine <=> L-Ornithine. N-Acetylornithine + H2O <=> Acetate + L-Ornithine (R00669, EC 3.5.1.16). Catalysed by acetylornithine deacetylase: argE (RNZ41_08495).

Pentose phosphate pathway, non-oxidative phase, fructose-6P => ribose-5P (module M00007, complete in this genome)
Step 1: D-Fructose 6-phosphate + D-Glyceraldehyde 3-phosphate <=> D-Erythrose 4-phosphate + D-Xylulose 5-phosphate (R01067, EC 2.2.1.1). Catalysed by transketolase: tkt (RNZ41_05805).
Step 2: D-Erythrose 4-phosphate + D-Fructose 6-phosphate <=> Sedoheptulose 7-phosphate + D-Glyceraldehyde 3-phosphate. Reaction R08575.
Step 3: Sedoheptulose 7-phosphate + D-Glyceraldehyde 3-phosphate <=> D-Ribose 5-phosphate + D-Xylulose 5-phosphate (R01641, EC 2.2.1.1). Catalysed by transketolase: tkt.
Step 4: D-Xylulose 5-phosphate <=> D-Ribulose 5-phosphate. D-Ribulose 5-phosphate <=> D-Xylulose 5-phosphate (R01529, EC 5.1.3.1). Catalysed by ribulose-phosphate 3-epimerase: rpe (RNZ41_07510).
Step 5: D-Ribulose 5-phosphate <=> D-Ribose 5-phosphate. D-Ribose 5-phosphate <=> D-Ribulose 5-phosphate (R01056, EC 5.3.1.6). Catalysed by ribose 5-phosphate isomerase A: rpiA (RNZ41_06440).

Purine degradation, xanthine => urea (module M00546, complete in this genome)
Step 1: Xanthine <=> Urate. Reaction R02103 or R02107.
Step 2: Urate <=> 5-Hydroxyisourate. Urate + NADH + H+ + Oxygen <=> 5-Hydroxyisourate + NAD+ + H2O (R09514, EC 1.14.13.113). Catalysed by FAD-dependent urate hydroxylase: hpxO (RNZ41_10885).
Step 3: 5-Hydroxyisourate <=> 5-Hydroxy-2-oxo-4-ureido-2,5-dihydro-1H-imidazole-5-carboxylate. 5-Hydroxyisourate + H2O <=> 5-Hydroxy-2-oxo-4-ureido-2,5-dihydro-1H-imidazole-5-carboxylate (R06601, EC 3.5.2.17). Catalysed by 5-hydroxyisourate hydrolase: uraH (RNZ41_10895).
Step 4: 5-Hydroxy-2-oxo-4-ureido-2,5-dihydro-1H-imidazole-5-carboxylate <=> (S)-Allantoin. Reaction R06604.
Step 5: (S)-Allantoin <=> Allantoate. (S)-Allantoin + H2O <=> Allantoate (R02425, EC 3.5.2.5). Catalysed by allantoinase: puuE (RNZ41_10920).
Step 6: Allantoate <=> Urea. Allantoate + H2O <=> (S)-Ureidoglycolate + Urea (R02422, EC 3.5.3.4). Catalysed by allantoicase: alc (RNZ41_10915).

Glycine cleavage system (module M00621, complete in this genome)
Step 1: Glycine + Lipoylprotein <=> [Protein]-S8-aminomethyldihydrolipoyllysine + CO2 (R03425, EC 1.4.4.2). Catalysed by glycine cleavage system P protein (glycine dehydrogenase): gcvP (RNZ41_03595).
Step 2: [Protein]-S8-aminomethyldihydrolipoyllysine + Tetrahydrofolate <=> Dihydrolipoylprotein + 5,10-Methylenetetrahydrofolate + Ammonia (R04125, EC 2.1.2.10). Catalysed by glycine cleavage system T protein (aminomethyltransferase): gcvT (RNZ41_03615).
Step 3: Dihydrolipoylprotein <=> Lipoylprotein. Dihydrolipoylprotein + NAD+ <=> Lipoylprotein + NADH + H+ (R03815, EC 1.8.1.4). Catalysed by dihydrolipoyl dehydrogenase: lpdA.
Step 4: From the substrate of step 2: Glycine + Tetrahydrofolate <=> Ammonia + 5,10-Methylenetetrahydrofolate. Glycine + Tetrahydrofolate + NAD+ <=> 5,10-Methylenetetrahydrofolate + Ammonia + CO2 + NADH + H+ (R01221, EC 1.4.1.27). Catalysed by glycine cleavage system P protein (glycine dehydrogenase): gcvP; dihydrolipoyl dehydrogenase: lpdA; glycine cleavage system T protein (aminomethyltransferase): gcvT; glycine cleavage system H protein: gcvH (RNZ41_03605).

Leucine biosynthesis, 2-oxoisovalerate => 2-oxoisocaproate (module M00432, complete in this genome)
Step 1: 3-Methyl-2-oxobutanoic acid + Acetyl-CoA <=> alpha-Isopropylmalate. alpha-Isopropylmalate + CoA <=> Acetyl-CoA + 3-Methyl-2-oxobutanoic acid + H2O (R01213, EC 2.3.3.13). Catalysed by 2-isopropylmalate synthase: leuA (RNZ41_06650).
Step 2: alpha-Isopropylmalate => (2R,3S)-3-Isopropylmalate. alpha-Isopropylmalate <=> 2-Isopropylmaleate + H2O (R03968, EC 4.2.1.33). Catalysed by 3-isopropylmalate/(R)-2-methylmalate dehydratase large subunit: leuC (RNZ41_03720); 3-isopropylmalate/(R)-2-methylmalate dehydratase small subunit: leuD (RNZ41_03715). Then: (2R,3S)-3-Isopropylmalate <=> 2-Isopropylmaleate + H2O (R04001, EC 4.2.1.33). Catalysed by 3-isopropylmalate/(R)-2-methylmalate dehydratase large subunit: leuC; 3-isopropylmalate/(R)-2-methylmalate dehydratase small subunit: leuD.
Step 3: (2R,3S)-3-Isopropylmalate <=> 4-Methyl-2-oxopentanoate. (2R,3S)-3-Isopropylmalate + NAD+ <=> (2S)-2-Isopropyl-3-oxosuccinate + NADH + H+ (R04426, EC 1.1.1.85). Catalysed by 3-isopropylmalate dehydrogenase: leuB (RNZ41_03705). Then: 4-Methyl-2-oxopentanoate + CO2 <=> (2S)-2-Isopropyl-3-oxosuccinate (R01652). Non-enzymatic.

dTDP-L-Rha biosynthesis, Glc-1P => dTDP-L-Rha (module M00793, complete in this genome)
Step 1: D-Glucose 1-phosphate <=> dTDP-glucose. dTTP + D-Glucose 1-phosphate <=> Diphosphate + dTDP-glucose (R02328, EC 2.7.7.24). Catalysed by glucose-1-phosphate thymidylyltransferase: rfbA (RNZ41_04765).
Step 2: dTDP-glucose <=> dTDP-4-oxo-6-deoxy-D-glucose. dTDP-glucose <=> dTDP-4-oxo-6-deoxy-D-glucose + H2O (R06513, EC 4.2.1.46). Catalysed by dTDP-glucose 4,6-dehydratase: rfbB (RNZ41_04755).
Step 3: dTDP-4-oxo-6-deoxy-D-glucose <=> dTDP-4-dehydro-beta-L-rhamnose (R06514, EC 5.1.3.13). Catalysed by dTDP-4-dehydrorhamnose 3,5-epimerase: rfbC (RNZ41_04770).
Step 4: dTDP-4-dehydro-beta-L-rhamnose <=> dTDP-L-rhamnose. dTDP-L-rhamnose + NADP+ <=> dTDP-4-dehydro-beta-L-rhamnose + NADPH + H+ (R02777, EC 1.1.1.133). Catalysed by dTDP-4-dehydrorhamnose reductase: rfbD (RNZ41_04760).

Lipoic acid biosynthesis, plants and bacteria, octanoyl-ACP => dihydrolipoyl-E2/H (module M00881, complete in this genome)
Step 1: Octanoyl-[acp] <=> [Lipoyl-carrier protein E2]-N6-octanoyl-L-lysine. Octanoyl-[acp] + Lipoyl-carrier protein E2 <=> [Lipoyl-carrier protein E2]-N6-octanoyl-L-lysine + Acyl-carrier protein (R12427, EC 2.3.1.181). Catalysed by lipoyl(octanoyl) transferase: lipB (RNZ41_05715).
Step 2: [Lipoyl-carrier protein E2]-N6-octanoyl-L-lysine <=> Enzyme N6-(dihydrolipoyl)lysine. [Lipoyl-carrier protein E2]-N6-octanoyl-L-lysine + [Fe-S] cluster scaffold protein carrying a [4Fe-4S]2+ cluster + 2 S-Adenosyl-L-methionine + 2 Reduced [2Fe-2S] ferredoxin + 8 H+ <=> Enzyme N6-(dihydrolipoyl)lysine + [Fe-S] cluster scaffold protein + 2 Hydrogen sulfide + 4 Fe2+ + 2 L-Methionine + 2 5'-Deoxyadenosine + 2 Oxidized [2Fe-2S] ferredoxin (R12423, EC 2.8.1.8). Catalysed by lipoyl synthase: lipA (RNZ41_04615).
Step 3: From the substrate of step 1: Octanoyl-[acp] <=> [Glycine cleavage system H]-N6-octanoyl-L-lysine. Octanoyl-[acp] + Glycine cleavage system H <=> [Glycine cleavage system H]-N6-octanoyl-L-lysine + Acyl-carrier protein (R12428, EC 2.3.1.181). Catalysed by lipoyl(octanoyl) transferase: lipB.
Step 4: [Glycine cleavage system H]-N6-octanoyl-L-lysine <=> Dihydrolipoylprotein. [Glycine cleavage system H]-N6-octanoyl-L-lysine + [Fe-S] cluster scaffold protein carrying a [4Fe-4S]2+ cluster + 2 S-Adenosyl-L-methionine + 2 Reduced [2Fe-2S] ferredoxin + 8 H+ <=> Dihydrolipoylprotein + [Fe-S] cluster scaffold protein + 2 Hydrogen sulfide + 4 Fe2+ + 2 L-Methionine + 2 5'-Deoxyadenosine + 2 Oxidized [2Fe-2S] ferredoxin (R12424, EC 2.8.1.8). Catalysed by lipoyl synthase: lipA.

Serine biosynthesis, glycerate-3P => serine (module M00020, complete in this genome)
Step 1: 3-Phospho-D-glycerate <=> 3-Phosphonooxypyruvate. 3-Phospho-D-glycerate + NAD+ <=> 3-Phosphonooxypyruvate + NADH + H+ (R01513, EC 1.1.1.95). Catalysed by D-3-phosphoglycerate dehydrogenase / 2-oxoglutarate reductase: serA (RNZ41_09995).
Step 2: 3-Phosphonooxypyruvate <=> O-Phospho-L-serine. O-Phospho-L-serine + 2-Oxoglutarate <=> 3-Phosphonooxypyruvate + L-Glutamate (R04173, EC 2.6.1.52). Catalysed by phosphoserine aminotransferase: serC (RNZ41_03820).
Step 3: O-Phospho-L-serine <=> L-Serine. O-Phospho-L-serine + H2O <=> L-Serine + Orthophosphate (R00582, EC 3.1.3.3). Catalysed by phosphoserine phosphatase: serB (RNZ41_09010).

Phenylalanine biosynthesis, chorismate => phenylpyruvate => phenylalanine (module M00024, complete in this genome)
Step 1: Chorismate <=> Prephenate (R01715, EC 5.4.99.5). Catalysed by chorismate mutase / prephenate dehydratase: pheA (RNZ41_05495).
Step 2: Prephenate <=> Phenylpyruvate. Prephenate <=> Phenylpyruvate + H2O + CO2 (R01373, EC 4.2.1.51). Catalysed by chorismate mutase / prephenate dehydratase: pheA.
Step 3: Phenylpyruvate <=> L-Phenylalanine. L-Phenylalanine + 2-Oxoglutarate <=> Phenylpyruvate + L-Glutamate (R00694, EC 2.6.1.9). Catalysed by histidinol-phosphate aminotransferase: hisC.

Adenine ribonucleotide biosynthesis, IMP => ADP,ATP (module M00049, complete in this genome)
Step 1: IMP <=> N6-(1,2-Dicarboxyethyl)-AMP. Reaction R01135.
Step 2: N6-(1,2-Dicarboxyethyl)-AMP <=> AMP. N6-(1,2-Dicarboxyethyl)-AMP <=> Fumarate + AMP (R01083, EC 4.3.2.2). Catalysed by adenylosuccinate lyase: purB.
Step 3: AMP <=> ADP. ATP + AMP <=> 2 ADP (R00127, EC 2.7.4.3). Catalysed by adenylate kinase: adk (RNZ41_04540).
Step 4: ADP <=> ATP. ATP + NDP <=> ADP + Nucleoside triphosphate (R00331, EC 2.7.4.6). Catalysed by nucleoside-diphosphate kinase: ndk.

CMP-KDO biosynthesis, ribulose-5P => CMP-KDO (module M00063, complete in this genome)
Step 1: D-Ribulose 5-phosphate <=> D-Arabinose 5-phosphate. Reaction R01530.
Step 2: D-Arabinose 5-phosphate <=> 3-Deoxy-D-manno-octulosonate 8-phosphate. 3-Deoxy-D-manno-octulosonate 8-phosphate + Orthophosphate <=> Phosphoenolpyruvate + D-Arabinose 5-phosphate + H2O (R03254, EC 2.5.1.55). Catalysed by 2-dehydro-3-deoxyphosphooctonate aldolase (KDO 8-P synthase): kdsA (RNZ41_08790).
Step 3: 3-Deoxy-D-manno-octulosonate 8-phosphate <=> 3-Deoxy-D-manno-octulosonate. 3-Deoxy-D-manno-octulosonate 8-phosphate + H2O <=> 3-Deoxy-D-manno-octulosonate + Orthophosphate (R03350, EC 3.1.3.45). Catalysed by 3-deoxy-D-manno-octulosonate 8-phosphate phosphatase (KDO 8-P phosphatase): RNZ41_07235.
Step 4: 3-Deoxy-D-manno-octulosonate <=> CMP-3-deoxy-D-manno-octulosonate. CTP + 3-Deoxy-D-manno-octulosonate <=> Diphosphate + CMP-3-deoxy-D-manno-octulosonate (R03351, EC 2.7.7.38). Catalysed by 3-deoxy-manno-octulosonate cytidylyltransferase (CMP-KDO synthetase): kdsB (RNZ41_05320).

Biotin biosynthesis, pimeloyl-ACP/CoA => biotin (module M00123, complete in this genome)
Step 1: Pimeloyl-[acyl-carrier protein] <=> 8-Amino-7-oxononanoate. Reaction R10124.
Step 2: New starting compound: Pimeloyl-CoA <=> 8-Amino-7-oxononanoate. Reaction R03210.
Step 3: 8-Amino-7-oxononanoate <=> 7,8-Diaminononanoate. S-Adenosyl-L-methionine + 8-Amino-7-oxononanoate <=> S-Adenosyl-4-methylthio-2-oxobutanoate + 7,8-Diaminononanoate (R03231, EC 2.6.1.62). Catalysed by adenosylmethionine---8-amino-7-oxononanoate aminotransferase: bioA (RNZ41_06725).
Step 4: 7,8-Diaminononanoate <=> Dethiobiotin. ATP + 7,8-Diaminononanoate + CO2 <=> ADP + Orthophosphate + Dethiobiotin (R03182, EC 6.3.3.3). Catalysed by dethiobiotin synthetase: bioD (RNZ41_08685).
Step 5: Dethiobiotin <=> Biotin. Dethiobiotin + Sulfur donor + 2 S-Adenosyl-L-methionine + 2 e- + 2 H+ <=> Biotin + 2 L-Methionine + 2 5'-Deoxyadenosine (R01078, EC 2.8.1.6). Catalysed by biotin synthase: bioB (RNZ41_01345).

Dissimilatory nitrate reduction, nitrate => ammonia (module M00530, complete in this genome)
Step 1: Nitrate <=> Nitrite. Nitrite + Acceptor + H2O <=> Nitrate + Reduced acceptor (R00798, EC 1.7.99.-). Catalysed by nitrate reductase / nitrite oxidoreductase, beta subunit: narH (RNZ41_11260); assimilatory nitrate reductase catalytic subunit: RNZ41_08410; nitrate reductase gamma subunit: narI (RNZ41_11270). Alternatively: Nitrate + Hydroquinone <=> Nitrite + Quinone + H2O (R09497, EC 1.7.5.1). Catalysed by nitrate reductase / nitrite oxidoreductase, beta subunit: narH; nitrate reductase gamma subunit: narI.
Step 2: Nitrite <=> Ammonia. Ammonia + 3 NAD+ + 2 H2O <=> Nitrite + 3 NADH + 3 H+ (R00787, EC 1.7.1.15). Catalysed by nitrite reductase (NADH) large subunit: nirB (RNZ41_08430), nirB (RNZ41_11165); nitrite reductase (NADH) small subunit: nirD (RNZ41_08435), nirD (RNZ41_11170).

Arginine biosynthesis, ornithine => arginine (module M00844, complete in this genome)
Step 1: Carbamoyl phosphate + L-Ornithine <=> L-Citrulline. Carbamoyl phosphate + L-Ornithine <=> Orthophosphate + L-Citrulline (R01398, EC 2.1.3.3). Catalysed by ornithine carbamoyltransferase: argF (RNZ41_03760).
Step 2: L-Citrulline + L-Aspartate <=> N-(L-Arginino)succinate. ATP + L-Citrulline + L-Aspartate <=> AMP + Diphosphate + N-(L-Arginino)succinate (R01954, EC 6.3.4.5). Catalysed by argininosuccinate synthase: argG (RNZ41_08990).
Step 3: N-(L-Arginino)succinate <=> L-Arginine + Fumarate. N-(L-Arginino)succinate <=> Fumarate + L-Arginine (R01086, EC 4.3.2.1). Catalysed by argininosuccinate lyase: argH (RNZ41_00690).

Cysteine biosynthesis, serine => cysteine (module M00021, complete in this genome)
Step 1: L-Serine <=> O-Acetyl-L-serine. L-Serine + Acetyl-CoA <=> O-Acetyl-L-serine + CoA (R00586, EC 2.3.1.30). Catalysed by serine O-acetyltransferase: cysE (RNZ41_04430).
Step 2: O-Acetyl-L-serine + Hydrogen sulfide <=> L-Cysteine. O-Acetyl-L-serine + Hydrogen sulfide <=> L-Cysteine + Acetate (R00897, EC 2.5.1.47). Catalysed by cysteine synthase: cysK (RNZ41_04360).

Glutathione biosynthesis, glutamate => glutathione (module M00118, complete in this genome)
Step 1: L-Glutamate <=> gamma-L-Glutamyl-L-cysteine. ATP + L-Glutamate + L-Cysteine <=> ADP + Orthophosphate + gamma-L-Glutamyl-L-cysteine (R00894, EC 6.3.2.2). Catalysed by glutamate---cysteine ligase: gshA (RNZ41_10700).
Step 2: gamma-L-Glutamyl-L-cysteine <=> Glutathione. ATP + gamma-L-Glutamyl-L-cysteine + Glycine <=> ADP + Orthophosphate + Glutathione (R00497, EC 6.3.2.3). Catalysed by glutathione synthase: gshB (RNZ41_09215).

Proline biosynthesis, glutamate => proline (module M00015, complete in this genome)
Step 1: L-Glutamate <=> L-Glutamyl 5-phosphate. ATP + L-Glutamate <=> ADP + L-Glutamyl 5-phosphate (R00239, EC 2.7.2.11). Catalysed by glutamate 5-kinase: proB (RNZ41_03980).
Step 2: L-Glutamyl 5-phosphate <=> L-Glutamate 5-semialdehyde. Reaction R03313.
Step 3: L-Glutamate 5-semialdehyde <=> (S)-1-Pyrroline-5-carboxylate. L-Glutamate 5-semialdehyde <=> (S)-1-Pyrroline-5-carboxylate + H2O (R03314). Non-enzymatic.
Step 4: (S)-1-Pyrroline-5-carboxylate <=> L-Proline. L-Proline + NADP+ <=> (S)-1-Pyrroline-5-carboxylate + NADPH + H+ (R01251, EC 1.5.1.2). Catalysed by pyrroline-5-carboxylate reductase: proC (RNZ41_01670).

Phosphate acetyltransferase-acetate kinase pathway, acetyl-CoA => acetate (module M00579, complete in this genome)
Step 1: Acetyl-CoA <=> Acetyl phosphate. Acetyl-CoA + Orthophosphate <=> CoA + Acetyl phosphate (R00230, EC 2.3.1.8). Catalysed by phosphate acetyltransferase: RNZ41_08285; phosphate acetyltransferase: pta (RNZ41_02915).
Step 2: Acetyl phosphate <=> Acetate. ATP + Acetate <=> ADP + Acetyl phosphate (R00315, EC 2.7.2.1). Catalysed by acetate kinase: RNZ41_08290.

Phosphatidylethanolamine (PE) biosynthesis, PA => PS => PE (module M00093, complete in this genome)
Step 1: Phosphatidate <=> CDP-diacylglycerol. Reaction R01799.
Step 2: CDP-diacylglycerol <=> Phosphatidylserine. CDP-diacylglycerol + L-Serine <=> CMP + Phosphatidylserine (R01800, EC 2.7.8.8). Catalysed by CDP-diacylglycerol---serine O-phosphatidyltransferase: pssA (RNZ41_05400).
Step 3: Phosphatidylserine <=> Phosphatidylethanolamine. Phosphatidylserine <=> Phosphatidylethanolamine + CO2 (R02055, EC 4.1.1.65). Catalysed by phosphatidylserine decarboxylase: asd (RNZ41_00995).

Tetrahydrofolate biosynthesis, GTP => THF (module M00126, partly present)
Step 1: GTP <=> Formamidopyrimidine nucleoside triphosphate. Reaction R00428 (folE), as in step 1 of module M00988.
Step 2: Formamidopyrimidine nucleoside triphosphate <=> 2,5-Diaminopyrimidine nucleoside triphosphate. Reaction R05046 (folE), as in step 2 of module M00988.
Step 3: 2,5-Diaminopyrimidine nucleoside triphosphate <=> 2,5-Diamino-6-(5'-triphosphoryl-3',4'-trihydroxy-2'-oxopentyl)-amino-4-oxopyrimidine. Reaction R05048 (folE), as in step 3 of module M00988.
Step 4: 2,5-Diamino-6-(5'-triphosphoryl-3',4'-trihydroxy-2'-oxopentyl)-amino-4-oxopyrimidine <=> 7,8-Dihydroneopterin 3'-triphosphate. Reaction R04639 (folE), as in step 4 of module M00988.
Step 5: 7,8-Dihydroneopterin 3'-triphosphate <=> Dihydroneopterin phosphate. Reaction R04638.
Step 6: Dihydroneopterin phosphate <=> 7,8-Dihydroneopterin. Reaction R04621.
Step 7: 7,8-Dihydroneopterin <=> 6-(Hydroxymethyl)-7,8-dihydropterin. 7,8-Dihydroneopterin <=> Glycolaldehyde + 6-(Hydroxymethyl)-7,8-dihydropterin (R03504, EC 4.1.2.25). Catalysed by 7,8-dihydroneopterin aldolase/epimerase/oxygenase: folB (RNZ41_05470).
Step 8: 6-(Hydroxymethyl)-7,8-dihydropterin <=> 6-Hydroxymethyl-7,8-dihydropterin diphosphate. ATP + 6-(Hydroxymethyl)-7,8-dihydropterin <=> AMP + 6-Hydroxymethyl-7,8-dihydropterin diphosphate (R03503, EC 2.7.6.3). Catalysed by 2-amino-4-hydroxy-6-hydroxymethyldihydropteridine diphosphokinase: folK (RNZ41_00325).
Step 9: From the product of step 7: 6-(Hydroxymethyl)-7,8-dihydropterin <=> Dihydropteroate. 6-(Hydroxymethyl)-7,8-dihydropterin + 4-Aminobenzoate <=> Dihydropteroate + H2O (R03066, EC 2.5.1.15). Catalysed by dihydropteroate synthase: folP (RNZ41_09090).
Step 10: From the product of step 8: 6-Hydroxymethyl-7,8-dihydropterin diphosphate <=> Dihydropteroate. 6-Hydroxymethyl-7,8-dihydropterin diphosphate + 4-Aminobenzoate <=> Diphosphate + Dihydropteroate (R03067, EC 2.5.1.15). Catalysed by dihydropteroate synthase: folP.
Step 11: Dihydropteroate <=> Dihydrofolate. ATP + Dihydropteroate + L-Glutamate <=> ADP + Orthophosphate + Dihydrofolate (R02237, EC 6.3.2.12, 6.3.2.17). Catalysed by dihydrofolate synthase / folylpolyglutamate synthase: folC (RNZ41_08150).
Step 12: Dihydrofolate <=> Tetrahydrofolate. Reaction R00936 or R00939.

C5 isoprenoid biosynthesis, non-mevalonate pathway (module M00096, partly present)
Step 1: D-Glyceraldehyde 3-phosphate + Pyruvate <=> 1-Deoxy-D-xylulose 5-phosphate. Reaction R05636.
Step 2: 1-Deoxy-D-xylulose 5-phosphate <=> 2-C-Methyl-D-erythritol 4-phosphate. 2-C-Methyl-D-erythritol 4-phosphate + NADP+ <=> 1-Deoxy-D-xylulose 5-phosphate + NADPH + H+ (R05688, EC 1.1.1.267). Catalysed by 1-deoxy-D-xylulose-5-phosphate reductoisomerase: ispC (RNZ41_06105).
Step 3: 2-C-Methyl-D-erythritol 4-phosphate <=> 4-(Cytidine 5'-diphospho)-2-C-methyl-D-erythritol. 2-C-Methyl-D-erythritol 4-phosphate + CTP <=> 4-(Cytidine 5'-diphospho)-2-C-methyl-D-erythritol + Diphosphate (R05633, EC 2.7.7.60). Catalysed by 2-C-methyl-D-erythritol 4-phosphate cytidylyltransferase: ispD (RNZ41_08750).
Step 4: 4-(Cytidine 5'-diphospho)-2-C-methyl-D-erythritol <=> 2-Phospho-4-(cytidine 5'-diphospho)-2-C-methyl-D-erythritol. 4-(Cytidine 5'-diphospho)-2-C-methyl-D-erythritol + ATP <=> 2-Phospho-4-(cytidine 5'-diphospho)-2-C-methyl-D-erythritol + ADP (R05634, EC 2.7.1.148). Catalysed by 4-diphosphocytidyl-2-C-methyl-D-erythritol kinase: ispE (RNZ41_09720).
Step 5: 2-Phospho-4-(cytidine 5'-diphospho)-2-C-methyl-D-erythritol <=> 2-C-Methyl-D-erythritol 2,4-cyclodiphosphate. 2-Phospho-4-(cytidine 5'-diphospho)-2-C-methyl-D-erythritol <=> 2-C-Methyl-D-erythritol 2,4-cyclodiphosphate + CMP (R05637, EC 4.6.1.12). Catalysed by 2-C-methyl-D-erythritol 2,4-cyclodiphosphate synthase: ispF (RNZ41_08335).
Step 6: 2-C-Methyl-D-erythritol 2,4-cyclodiphosphate <=> 1-Hydroxy-2-methyl-2-butenyl 4-diphosphate. 2-C-Methyl-D-erythritol 2,4-cyclodiphosphate + 2 Reduced ferredoxin <=> 1-Hydroxy-2-methyl-2-butenyl 4-diphosphate + H2O + 2 Oxidized ferredoxin (R08689, EC 1.17.7.1). Catalysed by (E)-4-hydroxy-3-methylbut-2-enyl-diphosphate synthase: ispG (RNZ41_04905). Alternatively: 1-Hydroxy-2-methyl-2-butenyl 4-diphosphate + H2O + Oxidized flavodoxin <=> 2-C-Methyl-D-erythritol 2,4-cyclodiphosphate + Reduced flavodoxin (R10859, EC 1.17.7.3). Catalysed by (E)-4-hydroxy-3-methylbut-2-enyl-diphosphate synthase: ispG.
Step 7: 1-Hydroxy-2-methyl-2-butenyl 4-diphosphate <=> Isopentenyl diphosphate. 1-Hydroxy-2-methyl-2-butenyl 4-diphosphate + 2 Reduced ferredoxin + 2 H+ <=> Isopentenyl diphosphate + 2 Oxidized ferredoxin + H2O (R05884, EC 1.17.7.4). Catalysed by 4-hydroxy-3-methylbut-2-en-1-yl diphosphate reductase: ispH (RNZ41_06855).
Step 8: Isopentenyl diphosphate <=> Dimethylallyl diphosphate. Reaction R01123.

Siroheme biosynthesis, glutamyl-tRNA => siroheme (module M00846, partly present)
Step 1: L-Glutamyl-tRNA(Glu) <=> (S)-4-Amino-5-oxopentanoate. Reaction R04109 (hemA), as in step 2 of module M00121.
Step 2: (S)-4-Amino-5-oxopentanoate <=> 5-Aminolevulinate. Reaction R02272 (hemL), as in step 3 of module M00121.
Step 3: 5-Aminolevulinate <=> Porphobilinogen. Reaction R00036 (hemB), as in step 4 of module M00121.
Step 4: Porphobilinogen <=> Hydroxymethylbilane. Reaction R00084 (hemC), as in step 5 of module M00121.
Step 5: Hydroxymethylbilane <=> Uroporphyrinogen III. Reaction R03165.
Step 6: Uroporphyrinogen III <=> Precorrin 2. 2 S-Adenosyl-L-methionine + Uroporphyrinogen III <=> 2 S-Adenosyl-L-homocysteine + Precorrin 2 (R03194, EC 2.1.1.107). Catalysed by uroporphyrin-III C-methyltransferase / precorrin-2 dehydrogenase / sirohydrochlorin ferrochelatase: cysG (RNZ41_05080), cobA (RNZ41_08440); uroporphyrin-III C-methyltransferase: cobA (RNZ41_11175).
Step 7: Precorrin 2 <=> Sirohydrochlorin. Precorrin 2 + NAD+ <=> Sirohydrochlorin + NADH + H+ (R03947, EC 1.3.1.76). Catalysed by uroporphyrin-III C-methyltransferase / precorrin-2 dehydrogenase / sirohydrochlorin ferrochelatase: cysG, cobA.
Step 8: Sirohydrochlorin <=> Siroheme. Siroheme + 2 H+ <=> Fe2+ + Sirohydrochlorin (R02864, EC 4.99.1.4). Catalysed by uroporphyrin-III C-methyltransferase / precorrin-2 dehydrogenase / sirohydrochlorin ferrochelatase: cysG, cobA.

KDO2-lipid A biosynthesis, Raetz pathway, LpxL-LpxM type (module M00060, partly present)
Step 1: UDP-N-acetyl-alpha-D-glucosamine <=> UDP-3-O-(3-hydroxytetradecanoyl)-N-acetylglucosamine. (3R)-3-Hydroxytetradecanoyl-[acyl-carrier protein] + UDP-N-acetyl-alpha-D-glucosamine <=> Acyl-carrier protein + UDP-3-O-(3-hydroxytetradecanoyl)-N-acetylglucosamine (R04567, EC 2.3.1.129). Catalysed by UDP-N-acetylglucosamine acyltransferase: lpxA (RNZ41_06075).
Step 2: UDP-3-O-(3-hydroxytetradecanoyl)-N-acetylglucosamine <=> UDP-3-O-(3-hydroxytetradecanoyl)-D-glucosamine. UDP-3-O-(3-hydroxytetradecanoyl)-N-acetylglucosamine + H2O <=> UDP-3-O-(3-hydroxytetradecanoyl)-D-glucosamine + Acetate (R04587, EC 3.5.1.108). Catalysed by UDP-3-O-[3-hydroxymyristoyl] N-acetylglucosamine deacetylase: lpxC (RNZ41_09125).
Step 3: UDP-3-O-(3-hydroxytetradecanoyl)-D-glucosamine <=> UDP-2,3-bis(3-hydroxytetradecanoyl)glucosamine. UDP-3-O-(3-hydroxytetradecanoyl)-D-glucosamine + (3R)-3-Hydroxytetradecanoyl-[acyl-carrier protein] <=> UDP-2,3-bis(3-hydroxytetradecanoyl)glucosamine + Acyl-carrier protein (R04550, EC 2.3.1.191). Catalysed by UDP-3-O-[3-hydroxymyristoyl] glucosamine N-acyltransferase: lpxD (RNZ41_06085).
Step 4: UDP-2,3-bis(3-hydroxytetradecanoyl)glucosamine <=> Lipid X. Reaction R04549.
Step 5: UDP-2,3-bis(3-hydroxytetradecanoyl)glucosamine + Lipid X <=> Lipid A disaccharide. UDP-2,3-bis(3-hydroxytetradecanoyl)glucosamine + Lipid X <=> UDP + Lipid A disaccharide (R04606, EC 2.4.1.182). Catalysed by lipid-A-disaccharide synthase: lpxB (RNZ41_05870).
